One subsystem of 1352.8996 (emmamglass/Bacterial_Pathogens_GENRE_Database), a genome-scale metabolic model of Enterococcus faecium: 13 reactions and 17 genes.
The model file names no subsystems; reactions are grouped by the subsystem or pathway that their identifiers have in BiGG, VMH, KEGG or MetaCyc, so a group may be only a fragment of its pathway.
The model names genes by KEGG entries, such as efc:EFAU004_01964. These are probably homologs, not this organism's own genes.

1. 4-Hydroxy-2-Oxopentanoate Pyruvate-Lyase (Acetaldehyde-Forming), EC 4.1.3.39
   Pyruvate + Acetaldehyde <=> 4-Hydroxy-2-oxovalerate  (cytosol)
   Genes: efc:EFAU004_01964

2. 2-oxopent-4-enoate hydratase, EC 4.2.1.80
   Oxopent-4-enoate + H2O <=> 4-Hydroxy-2-oxovalerate  (cytosol)
   Genes: ebw:BWG_0239

3. trans-Cinnamate,NADH:oxygen oxidoreductase (2,3-hydroxylating), EC 1.14.12.19
   (E)-Cinnamate + NADH + O2 + H+ => cis-3-(3-Carboxyethenyl)-3,5-cyclohexadiene-1,2-diol + NAD  (cytosol)
   Genes: bfd:NCTC4823_03690

4. 3-phenylpropanoate,NADH:oxygen oxidoreductase (2,3-hydroxylating), EC 1.14.12.19
   Phenylpropanoate + NADH + O2 + H+ => cis-3-(3-carboxyethyl)-3,5-cyclohexadiene-1,2-diol + NAD  (cytosol)
   Genes: bfd:NCTC4823_03690

5. Caffeoyl-CoA O-methyltransferase, EC 2.1.1.104
   Caffeoyl-CoA + S-Adenosyl-L-methionine <=> Feruloyl-CoA + S-Adenosyl-homocysteine + H+  (cytosol)
   Genes: bce:BC4378

6. Acetaldehyde Dehydrogenase (Acetylating), EC 1.2.1.10
   NAD + CoA + Acetaldehyde <=> NADH + Acetyl-CoA + H+  (cytosol)
   Genes: efc:EFAU004_00239

7. 2-phenylacetamide amidohydrolase, EC 3.5.1.4
   2-Phenylacetamide + H2O + H+ <=> NH3 + PACT  (cytosol)
   Genes: vei:Veis_0353 or lagg:B0E33_10030 or efc:EFAU004_00894

8. Phenylacetate-Coa Ligase, EC 6.2.1.30
   CoA + PACT + ATP => Phenylacetyl-CoA + PPi + AMP + 2 H+  (cytosol)
   Genes: dov:DSCO28_35770 or dwd:DSCW_47150 or dba:Dbac_1405

9. Phenylacetyl-Coa:Oxygen Oxidoreductase (1,2-Epoxidizing), EC 1.14.13.149
   NADPH + O2 + H+ + Phenylacetyl-CoA => 2-(1,2-Epoxy-1,2-dihydrophenyl)acetyl-CoA + H2O + NADP  (cytosol)
   Genes: pof:GS400_12190

10. N-Benzoylglycine amidohydrolase, EC 3.5.1.32
   Hippurate + H2O <=> Glycine + Benzoate  (cytosol)
   Genes: pphr:APZ00_02125

11. 2,3-Dehydroadipyl-Coa Hydratase, EC 4.2.1.17
   (3S)-3-Hydroxyadipyl-CoA <=> 5-Carboxy-2-pentenoyl-CoA + H2O  (cytosol)
   Genes: dex:HWD60_13890

12. D-phenylalanine:(acceptor) oxidoreductase (deaminating), EC 1.4.99.1
   D-Phenylalanine + H2O + A <=> NH3 + Phenylpyruvate + AH2  (cytosol)
   Genes: lwi:UE46_06925

13. Phenylalanine Transaminase, EC 2.6.1.1, 2.6.1.5, 2.6.1.57
   L-Glutamate + Phenylpyruvate <=> 2-Oxoglutarate + L-Phenylalanine  (cytosol)
   Genes: mdv:C5Q96_00430 or thq:T2812B_07765

Genes: dov:DSCO28_35770, dwd:DSCW_47150, dba:Dbac_1405, efc:EFAU004_01964, bfd:NCTC4823_03690, bce:BC4378, efc:EFAU004_00239, vei:Veis_0353, lagg:B0E33_10030, efc:EFAU004_00894, pphr:APZ00_02125, pof:GS400_12190, mdv:C5Q96_00430, thq:T2812B_07765, ebw:BWG_0239, dex:HWD60_13890, lwi:UE46_06925

Subsystem: Phenylalanine metabolism